AGORA2 Escherichia coli KTE23: Cholesterol metabolism
Organism: Escherichia coli KTE23
5 reactions and 4 genes.

reaction | equation | compartment | EC | gene rule | PMID
DMATT: Dimethylallyltranstransferase | Dimethylallyl diphosphate + Isopentenyl diphosphate => Geranyl diphosphate + Diphosphate | cytosol | 2.5.1.1 | WEE_RS18320 and unknown genes and WEE_RS04800 | -
GRTT: Geranyltranstransferase | Geranyl diphosphate + Isopentenyl diphosphate => Farnesyl diphosphate + Diphosphate | cytosol | 2.5.1.10 | (WEE_RS18320 and unknown genes and WEE_RS04800) or WEE_RS18320 | -
FRTT: Farnesyltranstransferase | Farnesyl diphosphate + Isopentenyl diphosphate => 2-trans,6-trans,10-trans-geranylgeranyl diphosphate(3-) + Diphosphate | cytosol | 2.5.1.29 | WEE_RS04800 | -
FT: Farnesyltranstransferase (Trans, Trans, Cis-Geranylgeranyl Diphosphate-Generating) | Farnesyl diphosphate + Isopentenyl diphosphate => Diphosphate + trans,trans,cis-Geranylgeranyl diphosphate | cytosol | 2.5.1.- | WEE_RS19640 | -
SQLE: Squalene epoxidase (nad[c]) | H+ + NADH + O2 + squalene => (S)-2,3-epoxysqualene + H2O + NAD+ | cytosol | - | WP_001298417.1 | -